Transport [c, e] in Saccharomyces cerevisiae S288C
Subsystem of Model Exported from COBRA Toolbox (hongzhonglu/yeast_GEM_multi_omics_analysis), a genome-scale metabolic model of Saccharomyces cerevisiae S288C. It holds 210 reactions and 96 genes.

- ATP + H2O -> ADP + H+ + phosphate in the cytoplasm. ATPase, cytosolic, encoded by (PMP1 [YCR024C-A] and PMP2 [YEL017C-A] and PMA1 [YGL008C]) or (PMP1 [YCR024C-A] and PMP2 [YEL017C-A] and PMA2 [YPL036W]) or YND1 [YER005W].
- (R,R)-2,3-butanediol (s_0035) <-> (R,R)-2,3-butanediol (s_0036) in the cytoplasm. (R,R)-butanediol transport, no gene assigned.
- 2-methylbutyl acetate (s_0172) -> 2-methylbutyl acetate (s_0173) in the cytoplasm. 2-methylbutyl transport, no gene assigned.
- gamma-aminobutyrate (s_0736) + H+ (s_0796) -> gamma-aminobutyrate (s_0734) + H+ (s_0794) in the cytoplasm. 4-aminobutyrate transport, encoded by UGA4 [YDL210W] or PUT4 [YOR348C].
- 5-formyltetrahydrofolic acid (s_0320) <-> 5-formyltetrahydrofolic acid (s_0319) in the cytoplasm. 5-formyltetrahydrofolic acid transport, no gene assigned.
- 8-amino-7-oxononanoate (s_0354) + H+ (s_0796) <-> 8-amino-7-oxononanoate (s_0352) + H+ (s_0794) in the cytoplasm. 8-Amino-7-oxononanoate transport, encoded by BIO5 [YNR056C].
- ethyl acetate (s_0685) -> ethyl acetate (s_0686) in the cytoplasm. acetic ester transport, no gene assigned.
- adenine (s_0384) + H+ (s_0796) -> adenine (s_0383) + H+ (s_0794) in the cytoplasm. adenine transport, encoded by FCY2 [YER056C] or FCY21 [YER060W] or FCY22 [YER060W-A].
- adenosine (s_0387) + H+ (s_0796) -> adenosine (s_0386) + H+ (s_0794) in the cytoplasm. adenosine transport, encoded by FUN26 [YAL022C].
- ammonium (s_0420) <-> ammonium (s_0419) in the cytoplasm. ammonia transport, encoded by ATO3 [YDR384C] or MEP1 [YGR121C] or MEP2 [YNL142W] or MEP3 [YPR138C].
- cytidine (s_0544) + H+ (s_0796) -> cytidine (s_0543) + H+ (s_0794) in the cytoplasm. cytidine transport, encoded by FUN26 [YAL022C].
- cytosine (s_0546) + H+ (s_0796) -> cytosine (s_0545) + H+ (s_0794) in the cytoplasm. cytosine transport, encoded by FCY2 [YER056C] or FCY21 [YER060W] or FCY22 [YER060W-A] or TPN1 [YGL186C].
- D-fructose (s_0554) -> D-fructose (s_0553) in the cytoplasm. D-fructose transport, encoded by HXT15 [YDL245C] or HXT7 [YDR342C] or HXT6 [YDR343C] or HXT3 [YDR345C] or HXT13 [YEL069C] or HXT10 [YFL011W] or HXT4 [YHR092C] or HXT1 [YHR094C] or HXT5 [YHR096C] or HXT8 [YJL214W] or HXT9 [YJL219W] or HXT16 [YJR158W] or HXT2 [YMR011W] or HXT17 [YNR072W] or HXT11 [YOL156W]. equation curated (Issue #332)
- D-mannose (s_0572) + H+ (s_0796) -> D-mannose (s_0571) + H+ (s_0794) in the cytoplasm. D-mannose transport, encoded by HXT15 [YDL245C] or HXT7 [YDR342C] or HXT1 [YHR094C] or HXT6 [YDR343C] or HXT3 [YDR345C] or HXT13 [YEL069C] or HXT10 [YFL011W] or HXT5 [YHR096C] or HXT8 [YJL214W] or HXT9 [YJL219W] or HXT16 [YJR158W] or HXT17 [YNR072W] or HXT11 [YOL156W].
- episterol (s_0659) <-> episterol (s_0657) in the cytoplasm. episterol transport, encoded by PDR11 [YIL013C] or AUS1 [YOR011W].
- ergosterol (s_0668) <-> ergosterol (s_0666) in the cytoplasm. ergosterol transport, encoded by PDR11 [YIL013C] or AUS1 [YOR011W].
- ethanolamine (s_0684) <-> ethanolamine (s_0683) in the cytoplasm. ethanolamine transport, encoded by HNM1 [YGL077C].
- fecosterol (s_0702) <-> fecosterol (s_0700) in the cytoplasm. fecosterol transport, encoded by PDR11 [YIL013C] or AUS1 [YOR011W].
- folate (s_0720) <-> folate (s_0719) in the cytoplasm. folic acid transport, no gene assigned.
- D-glucose (s_0565) -> D-glucose (s_0563) in the cytoplasm. glucose transport, encoded by HXT15 [YDL245C] or MPH2 [YDL247W] or HXT7 [YDR342C] or HXT6 [YDR343C] or HXT3 [YDR345C] or STL1 [YDR536W] or HXT13 [YEL069C] or HXT10 [YFL011W] or HXT4 [YHR092C] or HXT1 [YHR094C] or HXT5 [YHR096C] or HXT8 [YJL214W] or HXT9 [YJL219W] or HXT16 [YJR158W] or MPH3 [YJR160C] or GAL2 [YLR081W] or HXT2 [YMR011W] or HXT17 [YNR072W] or HXT11 [YOL156W] or CIN10 [YDR387C].
- H+ (s_0796) + L-glycine (s_1004) <-> H+ (s_0794) + L-glycine (s_1003) in the cytoplasm. glycine transport, encoded by AGP1 [YCL025C] or GAP1 [YKR039W] or TAT2 [YOL020W] or PUT4 [YOR348C] or DIP5 [YPL265W].
- guanine (s_0788) + H+ (s_0796) <-> guanine (s_0787) + H+ (s_0794) in the cytoplasm. guanine transport, encoded by FCY2 [YER056C] or FCY21 [YER060W] or FCY22 [YER060W-A].
- H+ (s_0796) + myo-inositol (s_1154) -> H+ (s_0794) + myo-inositol (s_1153) in the cytoplasm. inositol transport, encoded by ITR1 [YDR497C] or ITR2 [YOL103W].
- iron(2+) (s_0925) -> iron(2+) (s_0924) in the cytoplasm. iron (II) transport, encoded by FET4 [YMR319C] or FET3 [YMR058W].
- isoamyl acetate (s_0927) -> isoamyl acetate (s_0928) in the cytoplasm. isoamyl acetate transport, no gene assigned.
- isobutyl acetate (s_0935) -> isobutyl acetate (s_0936) in the cytoplasm. isobutyl acetate transport, no gene assigned.
- H+ (s_0796) + L-alanine (s_0956) <-> H+ (s_0794) + L-alanine (s_0955) in the cytoplasm. L-alanine transport, encoded by AGP1 [YCL025C] or GAP1 [YKR039W] or PUT4 [YOR348C] or DIP5 [YPL265W].
- H+ (s_0796) + L-asparagine (s_0970) <-> H+ (s_0794) + L-asparagine (s_0969) in the cytoplasm. L-asparagine transport, encoded by AGP1 [YCL025C] or GNP1 [YDR508C] or GAP1 [YKR039W] or DIP5 [YPL265W].
- H+ (s_0796) + L-aspartate (s_0974) <-> H+ (s_0794) + L-aspartate (s_0973) in the cytoplasm. L-aspartate transport, encoded by AGP3 [YFL055W] or GAP1 [YKR039W] or DIP5 [YPL265W].
- H+ (s_0796) + L-cysteine (s_0982) <-> H+ (s_0794) + L-cysteine (s_0981) in the cytoplasm. L-cystine transport, encoded by BAP2 [YBR068C] or TAT1 [YBR069C] or AGP1 [YCL025C] or BAP3 [YDR046C] or GNP1 [YDR508C] or GAP1 [YKR039W] or TAT2 [YOL020W].
- H+ (s_0796) + L-glutamate (s_0992) <-> H+ (s_0794) + L-glutamate (s_0991) in the cytoplasm. L-glutamate transport, encoded by AGP1 [YCL025C] or AGP3 [YFL055W] or GAP1 [YKR039W] or DIP5 [YPL265W].
- H+ (s_0796) + L-glutamine (s_1000) <-> H+ (s_0794) + L-glutamine (s_0999) in the cytoplasm. L-glutamine transport, encoded by AGP1 [YCL025C] or GNP1 [YDR508C] or GAP1 [YKR039W] or DIP5 [YPL265W].
- H+ (s_0796) + L-isoleucine (s_1017) <-> H+ (s_0794) + L-isoleucine (s_1016) in the cytoplasm. L-isoleucine transport, encoded by BAP2 [YBR068C] or TAT1 [YBR069C] or AGP1 [YCL025C] or BAP3 [YDR046C] or GAP1 [YKR039W].
- H+ (s_0796) + L-leucine (s_1022) <-> H+ (s_0794) + L-leucine (s_1021) in the cytoplasm. L-leucine transport, encoded by BAP2 [YBR068C] or TAT1 [YBR069C] or AGP1 [YCL025C] or BAP3 [YDR046C] or GNP1 [YDR508C] or GAP1 [YKR039W].
- H+ (s_0796) + L-lysine (s_1026) <-> H+ (s_0794) + L-lysine (s_1025) in the cytoplasm. L-lysine transport, encoded by GAP1 [YKR039W] or LYP1 [YNL268W].
- H+ (s_0796) + L-methionine (s_1030) <-> H+ (s_0794) + L-methionine (s_1029) in the cytoplasm. L-methionine transport, encoded by BAP2 [YBR068C] or AGP1 [YCL025C] or BAP3 [YDR046C] or GNP1 [YDR508C] or MUP1 [YGR055W] or MUP3 [YHL036W] or GAP1 [YKR039W].
- H+ (s_0796) + L-phenylalanine (s_1033) <-> H+ (s_0794) + L-phenylalanine (s_1032) in the cytoplasm. L-phenylalanine transport, encoded by BAP2 [YBR068C] or AGP1 [YCL025C] or BAP3 [YDR046C] or GAP1 [YKR039W] or TAT2 [YOL020W].
- H+ (s_0796) + L-proline (s_1036) <-> H+ (s_0794) + L-proline (s_1035) in the cytoplasm. L-proline transport, encoded by GAP1 [YKR039W] or PUT4 [YOR348C].
- H+ (s_0796) + L-serine (s_1041) <-> H+ (s_0794) + L-serine (s_1039) in the cytoplasm. L-serine transport, encoded by AGP1 [YCL025C] or GNP1 [YDR508C] or AGP3 [YFL055W] or GAP1 [YKR039W] or DIP5 [YPL265W] or TMS1 [YDR105C].
- H+ (s_0796) + L-threonine (s_1046) <-> H+ (s_0794) + L-threonine (s_1045) in the cytoplasm. L-threonine transport, encoded by AGP1 [YCL025C] or GNP1 [YDR508C] or GAP1 [YKR039W].
- H+ (s_0796) + L-tryptophan (s_1049) <-> H+ (s_0794) + L-tryptophan (s_1048) in the cytoplasm. L-tryptophan transport, encoded by BAP2 [YBR068C] or TAT1 [YBR069C] or BAP3 [YDR046C] or GAP1 [YKR039W] or TAT2 [YOL020W].
- H+ (s_0796) + L-tyrosine (s_1052) <-> H+ (s_0794) + L-tyrosine (s_1051) in the cytoplasm. L-tyrosine transport, encoded by BAP2 [YBR068C] or TAT1 [YBR069C] or AGP1 [YCL025C] or BAP3 [YDR046C] or GAP1 [YKR039W] or TAT2 [YOL020W].
- H+ (s_0796) + L-valine (s_1057) <-> H+ (s_0794) + L-valine (s_1056) in the cytoplasm. L-valine transport, encoded by BAP2 [YBR068C] or TAT1 [YBR069C] or AGP1 [YCL025C] or BAP3 [YDR046C] or GAP1 [YKR039W].
- lanosterol (s_1061) <-> lanosterol (s_1059) in the cytoplasm. lanosterol transport, encoded by PDR11 [YIL013C] or AUS1 [YOR011W].
- (R)-pantothenate (s_0032) + H+ (s_0796) <-> (R)-pantothenate (s_0031) + H+ (s_0794) in the cytoplasm. pantothenate transport, encoded by FEN2 [YCR028C].
- phenethyl acetate (s_1316) -> phenethyl acetate (s_1317) in the cytoplasm. phenethyl acetate transport, no gene assigned.
- H+ (s_0796) + phosphate (s_1324) <-> H+ (s_0794) + phosphate (s_1322) in the cytoplasm. phosphate transport, encoded by PHO89 [YBR296C] or PHO87 [YCR037C] or PHO90 [YJL198W] or PHO84 [YML123C] or PHO91 [YNR013C].
- H+ (s_0796) + potassium (s_1374) <-> H+ (s_0794) + potassium (s_1373) in the cytoplasm. potassium transport, encoded by NHX1 [YDR456W] or TRK1 [YJL129C].
- H+ (s_0794) + putrescine (s_1390) <-> H+ (s_0796) + putrescine (s_1389) in the cytoplasm. putrescine transport, encoded by TPO1 [YLL028W] or TPO4 [YOR273C].
- H+ (s_0796) + S-adenosyl-L-methionine (s_1418) -> H+ (s_0794) + S-adenosyl-L-methionine (s_1416) in the cytoplasm. S-adenosyl-L-methionine transport, encoded by SAM3 [YPL274W].
- H+ (s_0796) + S-methyl-L-methionine (s_1425) -> H+ (s_0794) + S-methyl-L-methionine (s_1424) in the cytoplasm. S-methylmethionine permease, encoded by MMP1 [YLL061W].
- H+ (s_0796) + sodium (s_1437) <-> H+ (s_0794) + sodium (s_1438) in the cytoplasm. sodium proton antiporter, encoded by NHX1 [YDR456W] or NHA1 [YLR138W].
- H+ (s_0794) + spermidine (s_1440) <-> H+ (s_0796) + spermidine (s_1439) in the cytoplasm. spermidine transport, encoded by AGP2 [YBR132C] or DUR3 [YHL016C] or GAP1 [YKR039W] or TPO1 [YLL028W] or TPO4 [YOR273C] or SAM3 [YPL274W].
- H+ (s_0794) + spermine (s_1443) <-> H+ (s_0796) + spermine (s_1442) in the cytoplasm. spermine transport, encoded by TPO2 [YGR138C] or TPO1 [YLL028W] or TPO4 [YOR273C] or TPO3 [YPR156C].
- sulphate (s_1468) -> sulphate (s_1467) in the cytoplasm. sulfate uniport, encoded by SUL1 [YBR294W] or SUL2 [YLR092W].
- taurine (s_1471) <-> taurine (s_1472) in the cytoplasm. taurine transport, no gene assigned.
- H2O (s_0805) <-> H2O (s_0803) in the cytoplasm. water diffusion, encoded by AQY2 [YLL052C] or AQY1 [YPR192W].
- 2-isopropylmalate (s_0162) <-> 2-isopropylmalate (s_0163) in the cytoplasm. 2-isopropylmalate transport, no gene assigned.
- 2-methylbutanol (s_0169) <-> 2-methylbutanol (s_0170) in the cytoplasm. 2-methyl-1-butanol transport, no gene assigned.
- 2-methylbutanal (s_0166) <-> 2-methylbutanal (s_0167) in the cytoplasm. 2-methylbutanal transport, no gene assigned.
- isobutyraldehyde (s_0937) <-> isobutyraldehyde (s_0938) in the cytoplasm. 2-methylpropanal transport, no gene assigned.
- 2-phenylethanol (s_0186) <-> 2-phenylethanol (s_0185) in the cytoplasm. 2-phenylethanol transport, no gene assigned.
- (S)-3-methyl-2-oxopentanoate (s_0058) <-> (S)-3-methyl-2-oxopentanoate (s_0056) in the cytoplasm. 3-methyl-oxopentanoate trasport, no gene assigned.
- 3-methylbutanal (s_0234) <-> 3-methylbutanal (s_0235) in the cytoplasm. 3-methylbutanal transport, no gene assigned. MetaNetX ID curated (PR #220)
- 4-aminobenzoate (s_0271) <-> 4-aminobenzoate (s_0272) in the cytoplasm. 4-aminobenzoate transport, no gene assigned.
- 7,8-diaminononanoate (s_0342) <-> 7,8-diaminononanoate (s_0341) in the cytoplasm. 7,8-diaminononanoate transport, no gene assigned.
- acetaldehyde (s_0360) <-> acetaldehyde (s_0359) in the cytoplasm. acetaldehyde transport, no gene assigned.
- citrate (s_0523) <-> citrate (s_0522) in the cytoplasm. citrate transport, no gene assigned.
- CO2 (s_0456) <-> CO2 (s_0458) in the cytoplasm. CO2 transport, no gene assigned.
- D-arabinose (s_0549) <-> D-arabinose (s_0548) in the cytoplasm. D-arabinose transport, encoded by HXT7 [YDR342C] or HXT4 [YHR092C].
- alpha-D-glucosamine 6-phosphate (s_0413) <-> alpha-D-glucosamine 6-phosphate (s_0412) in the cytoplasm. D-glucosamine 6-phosphate uniport, no gene assigned.
- D-xylose (s_0579) <-> D-xylose (s_0578) in the cytoplasm. D-xylose transport, encoded by HXT4 [YHR092C].
- 2'-deoxyadenosine (s_0133) -> 2'-deoxyadenosine (s_0132) in the cytoplasm. deoxyadenosine transport, no gene assigned.
- deoxycytidine (s_0611) -> deoxycytidine (s_0610) in the cytoplasm. deoxycytidine transport, no gene assigned.
- 2'-deoxyguanosine (s_0135) -> 2'-deoxyguanosine (s_0134) in the cytoplasm. deoxyguanosine transport, no gene assigned.
- 2'-deoxyinosine (s_0137) -> 2'-deoxyinosine (s_0136) in the cytoplasm. deoxyinosine transport, no gene assigned.
- dTTP (s_0651) <-> dTTP (s_0650) in the cytoplasm. dTTP uniport, no gene assigned.
- ethanol (s_0680) <-> ethanol (s_0681) in the cytoplasm. ethanol transport, no gene assigned.
- myristate (s_1163) <-> myristate (s_1161) in the cytoplasm. myristate (n-C14:0) transport, no gene assigned.
- fumarate (s_0726) <-> fumarate (s_0725) in the cytoplasm. formate transport, no gene assigned.
- glycolaldehyde (s_0776) <-> glycolaldehyde (s_0775) in the cytoplasm. glycoaldehyde transport, no gene assigned.
- guanosine (s_0791) -> guanosine (s_0790) in the cytoplasm. guanosine transport, no gene assigned.
- H+ (s_0796) -> H+ (s_0794) in the cytoplasm. H+ diffusion, no gene assigned.
- hypoxanthine (s_0844) <-> hypoxanthine (s_0843) in the cytoplasm. hypoxanthine transport, no gene assigned.
- indol-3-ylacetaldehyde (s_0850) <-> indol-3-ylacetaldehyde (s_0851) in the cytoplasm. indole-3-acetaldehyde transport, no gene assigned.
- inosine (s_0857) -> inosine (s_0856) in the cytoplasm. inosine transport, no gene assigned.
- isoamylol (s_0929) <-> isoamylol (s_0930) in the cytoplasm. isoamyl alcohol transport, no gene assigned.
- isobutanol (s_0932) <-> isobutanol (s_0933) in the cytoplasm. isobutyl alcohol transport, no gene assigned.
- L-arabinitol (s_0962) <-> L-arabinitol (s_0961) in the cytoplasm. L-arabinitol transport, no gene assigned.
- L-arabinose (s_0964) <-> L-arabinose (s_0963) in the cytoplasm. L-arabinoase transport, encoded by HXT7 [YDR342C] or HXT4 [YHR092C].
- L-homoserine (s_1015) <-> L-homoserine (s_1014) in the cytoplasm. L-homoserine transport, no gene assigned.
- (S)-malate (s_0067) <-> (S)-malate (s_0066) in the cytoplasm. L-malate transport, no gene assigned.
- (S)-malate (s_0067) + 2-oxoglutarate (s_0180) <-> (S)-malate (s_0066) + 2-oxoglutarate (s_0181) in the cytoplasm. alpha-ketoglutarate/malate transporter, no gene assigned.
- 2-oxoglutarate (s_0181) <-> 2-oxoglutarate (s_0180) in the cytoplasm. 2-oxoglutarate transport, no gene assigned.
- L-sorbose (s_1044) <-> L-sorbose (s_1043) in the cytoplasm. L-sorbose transport, encoded by HXT15 [YDL245C] or HXT7 [YDR342C] or HXT6 [YDR343C] or HXT3 [YDR345C] or HXT13 [YEL069C] or HXT10 [YFL011W] or HXT4 [YHR092C] or HXT5 [YHR096C] or HXT8 [YJL214W] or HXT9 [YJL219W] or HXT16 [YJR158W] or HXT17 [YNR072W] or HXT11 [YOL156W].
- NMN (s_1225) -> NMN (s_1224) in the cytoplasm. NMN transport, no gene assigned.
- oxygen (s_1277) <-> oxygen (s_1275) in the cytoplasm. O2 transport, no gene assigned.
- oxaloacetate (s_1271) <-> oxaloacetate (s_1272) in the cytoplasm. oxaloacetate transport, no gene assigned.
- adenosine 3',5'-bismonophosphate (s_0391) <-> adenosine 3',5'-bismonophosphate (s_0390) in the cytoplasm. PAP uniport, no gene assigned.
- phenylacetaldehyde (s_1318) <-> phenylacetaldehyde (s_1319) in the cytoplasm. phenylacetaldehyde transport, no gene assigned.
- D-ribose (s_0576) -> D-ribose (s_0575) in the cytoplasm. ribose transporter, encoded by HXT7 [YDR342C] or HXT4 [YHR092C].
- succinate (s_1459) <-> succinate (s_1458) in the cytoplasm. succinate transport, no gene assigned.
- thymidine (s_1494) <-> thymidine (s_1493) in the cytoplasm. thymidine transport, no gene assigned.
- tryptophol (s_1529) <-> tryptophol (s_1530) in the cytoplasm. tryptophol transport, no gene assigned.
- 9H-xanthine (s_0358) <-> 9H-xanthine (s_0357) in the cytoplasm. xanthine transport, no gene assigned.
- xanthosine (s_1564) -> xanthosine (s_1563) in the cytoplasm. xanthosine transport, no gene assigned.
- xylitol (s_1567) <-> xylitol (s_1566) in the cytoplasm. xylitol transport, encoded by HXT15 [YDL245C] or FPS1 [YLL043W].
- 14-demethyllanosterol (s_2766) <-> 14-demethyllanosterol (s_0122) in the cytoplasm. 14-demethyllanosterol transport, no gene assigned.
- ergosta-5,7,22,24(28)-tetraen-3beta-ol (s_2768) <-> ergosta-5,7,22,24(28)-tetraen-3beta-ol (s_0662) in the cytoplasm. ergosta-5,7,22,24(28)-tetraen-3beta-ol transport, no gene assigned.
- octanoate (s_1250) <-> octanoate (s_1248) in the cytoplasm. octanoate (n-C8:0) transport, no gene assigned.
- decanoate (s_0597) <-> decanoate (s_0595) in the cytoplasm. decanoate (n-C10:0) transport, no gene assigned.
- ATP + H2O + cadmium(2+) -> ADP + H+ + phosphate + cadmium(2+) in the cytoplasm. P-type cation-transporting ATPase (EC 3.6.3.3) (Cadmium resistance protein 2) (Cadmium-translocating P-type ATPase) (Cd(2+)-exporting ATPase), encoded by PCA1 [YBR295W]. added after new annotation (PR #142)
- ATP + H2O + sodium -> ADP + H+ + phosphate + sodium in the cytoplasm. Sodium transport ATPase 5 (EC 3.6.3.7), encoded by ENA5 [YDR038C] or ENA2 [YDR039C] or ENA1 [YDR040C]. added after new annotation (PR #142)
- ATP + H2O + sterols <-> ADP + H+ + phosphate + sterols in the cytoplasm. Broad-range acid phosphatase DET1 (EC 3.1.3.-) (Decreased ergosterol transport protein 1), encoded by DET1 [YDR051C] or YOL075C. added after new annotation (PR #142)
- glycerol 2-phosphate(2-) (s_4063) <-> glycerol 2-phosphate(2-) (s_4062) in the cytoplasm. glycerol 2-phosphate(2-) transport, no gene assigned.
- H+ (s_0796) + O-phospho-L-threonine (s_4065) <-> H+ (s_0794) + O-phospho-L-threonine (s_4064) in the cytoplasm. L-Threonine phosphate transport in via proton symport, no gene assigned.
- H+ (s_0796) + guanosine 2'-monophosphate (s_4067) <-> H+ (s_0794) + guanosine 2'-monophosphate (s_4066) in the cytoplasm. Guanosine transport via proton symport, no gene assigned. added after the Biolog update (PR #149); guanosine 2'-monophosphate_P Source
- H+ (s_0796) + 3'-GMP (s_4069) <-> H+ (s_0794) + 3'-GMP (s_4068) in the cytoplasm. Guanosine transport via proton symport(for 3'-GMP), no gene assigned. added after the Biolog update (PR #149); 3'-GMP_P Source
- H+ (s_0796) + 2-phosphoglycolate (s_4070) <-> H+ (s_0794) + 2-phosphoglycolate (s_4071) in the cytoplasm. 2-Phosphoglycolate transport in/out via proton symport, no gene assigned.
- cysteamine S-phosphate (s_4075) <-> cysteamine S-phosphate (s_4072) in the cytoplasm. cysteamine S-phosphate transport via proton symport, no gene assigned. added after the Biolog update (PR #149); cysteamine S-phosphate_P Source
- H+ (s_0796) + 2-aminobutanoate (s_4080) <-> H+ (s_0794) + 2-aminobutanoate (s_4079) in the cytoplasm. 2-aminobutyrate transport, no gene assigned. added after the Biolog update (PR #149); 2-aminobutanoate_N Source
- H+ (s_0796) + uridine 2'-phosphate (s_4082) <-> H+ (s_0794) + uridine 2'-phosphate (s_4081) in the cytoplasm. Uridine 2'-phosphate transport in via proton symport, no gene assigned.
- H+ (s_0796) + 3'-UMP (s_4084) <-> H+ (s_0794) + 3'-UMP (s_4083) in the cytoplasm. 3'-UMP transport in via proton symport, no gene assigned.
- H+ (s_0796) + N-phosphocreatine (s_4090) <-> H+ (s_0794) + N-phosphocreatine (s_4088) in the cytoplasm. N-phosphocreatine transport, no gene assigned. added after the Biolog update (PR #149); N-phosphocreatine_P Source
- H+ (s_0796) + creatinine (s_4091) <-> H+ (s_0794) + creatinine (s_4089) in the cytoplasm. creatinine transport, no gene assigned. added after the Biolog update (PR #149); N-phosphocreatine_P Source
- H+ (s_0796) + N(omega)-phospho-L-arginine (s_4093) <-> H+ (s_0794) + N(omega)-phospho-L-arginine (s_4092) in the cytoplasm. L-arginine phosphate transport in/out via proton symport, no gene assigned.
- H+ (s_0796) + triphosphate (s_4099) <-> H+ (s_0794) + triphosphate (s_4098) in the cytoplasm. Tripolyphosphate transport in via proton symport, no gene assigned.
- H+ (s_0796) + cytidine 2'-phosphate (s_4101) <-> H+ (s_0794) + cytidine 2'-phosphate (s_4100) in the cytoplasm. Cytidine- 2'- Monophosphate transport in via proton symport, no gene assigned.
- H+ (s_0796) + 2',3'-cyclic UMP (s_4103) <-> H+ (s_0794) + 2',3'-cyclic UMP (s_4102) in the cytoplasm. 2',3'-Cyclic UMP transport in via proton symport, no gene assigned.
- H+ (s_0796) + 3-sulfino-L-alanine (s_4105) <-> H+ (s_0794) + 3-sulfino-L-alanine (s_4104) in the cytoplasm. 3-Sulfino-L-alanine transport via proton antiport, no gene assigned.
- 3'-AMP (s_4107) <-> 3'-AMP (s_4106) in the cytoplasm. 3AMP transport via diffusion (extracellular to periplasm), no gene assigned.
- H+ (s_0796) + 6-O-alpha-D-glucopyranosyl-D-fructofuranose (s_4109) <-> H+ (s_0794) + 6-O-alpha-D-glucopyranosyl-D-fructofuranose (s_4108) in the cytoplasm. Palatinose transport in via proton symport, no gene assigned.
- H+ (s_0796) + N-acetyl-L-cysteine (s_4111) <-> H+ (s_0794) + N-acetyl-L-cysteine (s_4110) in the cytoplasm. Acetylcysteine transport via proton symport, no gene assigned.
- tetrathionate (s_4114) <-> tetrathionate (s_4112) in the cytoplasm. etrathionate transport via diffusion, no gene assigned.
- H+ (s_0796) + 5-dehydro-D-gluconate (s_4118) <-> H+ (s_0794) + 5-dehydro-D-gluconate (s_4117) in the cytoplasm. 5-Dehydro-D-gluconate transport via proton symport, no gene assigned.
- H+ (s_0796) + 2',3'-cyclic CMP (s_4127) <-> H+ (s_0794) + 2',3'-cyclic CMP (s_4126) in the cytoplasm. 2',3'-Cyclic CMP transport in via proton symport, no gene assigned.
- methanol (s_4123) -> methanol (s_4124) in the cytoplasm. Methanol diffusion, no gene assigned.
- H+ (s_0796) + methyl alpha-D-glucopyranoside (s_4125) <-> H+ (s_0794) + methyl alpha-D-glucopyranoside (s_4122) in the cytoplasm. alpha-Methyl-D-glucoside transport via proton symport, no gene assigned.
- D-tagatose (s_4130) <-> D-tagatose (s_4128) in the cytoplasm. D-tagatose uptake via diffusion, encoded by HXT15 [YDL245C] or HXT7 [YDR342C] or HXT6 [YDR343C] or HXT3 [YDR345C] or HXT13 [YEL069C] or HXT10 [YFL011W] or HXT4 [YHR092C] or HXT1 [YHR094C] or HXT5 [YHR096C] or HXT8 [YJL214W] or HXT9 [YJL219W] or HXT16 [YJR158W] or HXT2 [YMR011W] or HXT17 [YNR072W] or HXT11 [YOL156W]. added after the Biolog update (PR #149); D-tagatose_C Source
- glycerol 1-phosphate (s_4049) <-> glycerol 1-phosphate (s_4048) in the cytoplasm. glycerol 1-phosphate transport, no gene assigned. added after the Biolog update (PR #149); glycerol 1-phosphate_P Source
- H+ (s_0796) + O-phosphonatooxy-D-serine(2-) (s_4078) <-> H+ (s_0794) + O-phosphonatooxy-D-serine(2-) (s_4077) in the cytoplasm. D-O-Phosphoserine transport in/out via proton symport, no gene assigned.
- H+ (s_0796) + L-cysteate (s_4139) <-> H+ (s_0794) + L-cysteate (s_4138) in the cytoplasm. L-Cysteate transport via proton symport, no gene assigned.
- H+ (s_0796) + 2-hydroxyethane-1-sulfonate (s_4116) <-> H+ (s_0794) + 2-hydroxyethane-1-sulfonate (s_4115) in the cytoplasm. 2-Hydroxyethanesulfonate transport via proton symport, no gene assigned.
- H+ (s_0796) + 3-oxalomalate(3-) (s_4137) <-> H+ (s_0794) + 3-oxalomalate(3-) (s_4136) in the cytoplasm. 3-Oxalomalate transport via proton symport, no gene assigned.
- H+ (s_0796) + N(alpha)-acetyl-L-methionine (s_4135) <-> H+ (s_0794) + N(alpha)-acetyl-L-methionine (s_4134) in the cytoplasm. N-Acetylmethionine transport via proton symport, no gene assigned.
- H+ (s_0796) + O(4)-phospho-L-tyrosine (s_4097) <-> H+ (s_0794) + O(4)-phospho-L-tyrosine (s_4096) in the cytoplasm. Phosphotyrosine transport via proton symport, no gene assigned.
- thymidine 3'-monophosphate (s_4045) <-> thymidine 3'-monophosphate (s_4044) in the cytoplasm. thymidine 3-monophosphate transport, no gene assigned. added after the Biolog update (PR #149); thymidine 3'-monophosphate_P Source
- thymidine 5'-monophosphate (s_4047) <-> thymidine 5'-monophosphate (s_4046) in the cytoplasm. thymidine 5-monophosphate transport, no gene assigned. added after the Biolog update (PR #149); thymidine 5'-monophosphate_P Source
- 2',3'-cyclic GMP (s_4095) <-> 2',3'-cyclic GMP (s_4094) in the cytoplasm. 23cGMP transport via diffusion (extracellular to periplasm), no gene assigned.
- H+ (s_0796) + 2-phospho-D-glyceric acid (s_4141) <-> 2-phospho-D-glyceric acid (s_0188) + H+ (s_0794) in the cytoplasm. D-Glycerate 2-phosphate transport in/out via proton symport, no gene assigned.
- H+ (s_0796) + 3-phosphonato-D-glycerate(3-) (s_4142) <-> 3-phosphonato-D-glycerate(3-) (s_0260) + H+ (s_0794) in the cytoplasm. 3-Phospho-D-glycerate transport in/out via proton symport, no gene assigned.
- D-glucose 1-phosphate (s_4145) <-> D-glucose 1-phosphate (s_0567) in the cytoplasm. D-glucose 1-phosphate transport via diffusion, no gene assigned.
- carbamoyl phosphate (s_4146) <-> carbamoyl phosphate (s_0455) in the cytoplasm. carbamoyl phosphate nuclear transport via diffusion, no gene assigned.
- H+ (s_0796) + 3-phospho-serine (s_4147) <-> 3-phospho-serine (s_0259) + H+ (s_0794) in the cytoplasm. O-Phospho-L-serine transport in via proton symport, no gene assigned.
- H+ (s_0796) + GMP (s_4148) <-> GMP (s_0782) + H+ (s_0794) in the cytoplasm. GMP transport via proton symport, no gene assigned.
- myo-inositol hexakisphosphate (s_4149) <-> myo-inositol hexakisphosphate (s_1158) in the cytoplasm. myo-inositol phosphate transport via diffusion (extracellular to periplasm), no gene assigned.
- D-glucose 6-phosphate (s_4150) <-> D-glucose 6-phosphate (s_0568) in the cytoplasm. D-glucose 6-phosphate transport, no gene assigned.
- UMP (s_4151) <-> UMP (s_1545) in the cytoplasm. UMP transport, no gene assigned.
- H+ (s_0796) + phosphoenolpyruvate (s_4152) <-> H+ (s_0794) + phosphoenolpyruvate (s_1360) in the cytoplasm. Phosphoenolpyruvate transport in via proton symport, no gene assigned.
- D-mannose 6-phosphate (s_4153) <-> D-mannose 6-phosphate (s_0574) in the cytoplasm. Mannose 6-phosphate transport via diffusion (extracellular to periplasm), no gene assigned.
- H+ (s_0796) + O-phosphoethanolamine (s_4154) <-> H+ (s_0794) + O-phosphoethanolamine (s_1239) in the cytoplasm. O-Phosphoryl-Ethanolamine transport in via proton symport, encoded by DNF2 [YDR093W].
- H+ (s_0796) + 6-phospho-D-gluconate (s_4155) <-> 6-phospho-D-gluconate (s_0340) + H+ (s_0794) in the cytoplasm. 6-Phospho-D-gluconate transport in/out via proton symport, no gene assigned.
- H+ (s_0796) + D-mannose 1-phosphate (s_4156) <-> D-mannose 1-phosphate (s_0573) + H+ (s_0794) in the cytoplasm. MAN1P transport in/out via proton symport, no gene assigned.
- 2 H+ (s_0796) + diphosphate (s_4157) <-> diphosphate (s_0633) + 2 H+ (s_0794) in the cytoplasm. Pyrophosphate transport in via proton symport, no gene assigned.
- choline phosphate (s_4158) <-> choline phosphate (s_0514) in the cytoplasm. Choline phosphate intracellular transport, no gene assigned. added after the Biolog update (PR #149); choline phosphate_P Source
- thiosulfate (s_4159) <-> thiosulfate (s_4113) in the cytoplasm. thiosulfate transport, no gene assigned.
- H+ (s_0796) + AMP (s_4160) <-> AMP (s_0423) + H+ (s_0794) in the cytoplasm. AMP transport in/out via proton symport, no gene assigned.
- 2',3'-cyclic AMP (s_4161) <-> 2',3'-cyclic AMP (s_0131) in the cytoplasm. 23cAMP transport via diffusion (extracellular to periplasm), no gene assigned.
- H+ (s_0796) + adenosine 2'-phosphate (s_4162) <-> adenosine 2'-phosphate (s_0389) + H+ (s_0794) in the cytoplasm. Adenosine- 2'-Monophosphate transport in via proton symport, no gene assigned.
- H+ (s_0796) + CMP (s_4163) <-> CMP (s_0526) + H+ (s_0794) in the cytoplasm. CMP transport in/out via proton symport, no gene assigned.
- D-Glucosamine (s_4164) <-> D-Glucosamine (s_3953) in the cytoplasm. D-glucosamine transport via diffusion (extracellular to periplasm), no gene assigned.
- 2-deoxy-D-ribose (s_4165) <-> 2-deoxy-D-ribose (s_0152) in the cytoplasm. 2-deoxy-D-ribose transport, encoded by HXT7 [YDR342C] or HXT4 [YHR092C]. added after the Biolog update (PR #149); 2-deoxy-D-ribose_C Source
- glycerone (s_4167) <-> glycerone (s_0771) in the cytoplasm. Dihydroxyacetone transport via facilitated diffusion, no gene assigned.
- N-acetyl-L-glutamate (s_4172) <-> N-acetyl-L-glutamate (s_4173) in the cytoplasm. N-acetyl-L-glutamate transport, no gene assigned. added after the Biolog update (PR #149); N-acetyl-L-glutamate_N Source
- H+ (s_0796) + lipoamide (s_4174) <-> H+ (s_0794) + lipoamide (s_4175) in the cytoplasm. Lipoamide transport via proton symport, no gene assigned.
- L-Methionine S-oxide (s_4176) <-> L-Methionine S-oxide (s_3837) in the cytoplasm. L-methionine S-oxide transport via diffusion (extracellular), no gene assigned.
- H+ (s_0796) + cysteamine (s_4074) <-> H+ (s_0794) + cysteamine (s_4073) in the cytoplasm. Cysteamine transport via proton antiport, no gene assigned.
- H+ (s_0796) + Ca(2+) (s_4199) <-> H+ (s_0794) + Ca(2+) (s_3880) in the cytoplasm. Ca(2+) transport, encoded by SMF1 [YOL122C]. added for BiomassUpdate (PR #174)
- chloride (s_4200) <-> chloride (s_3778) in the cytoplasm. chloride transport, encoded by BOR1 [YNL275W]. added for BiomassUpdate (PR #174)
- H+ (s_0796) + Cu2(+) (s_4201) <-> H+ (s_0794) + Cu2(+) (s_4019) in the cytoplasm. Cu2(+) transport, encoded by SMF1 [YOL122C]. added for BiomassUpdate (PR #174)
- H+ (s_0796) + Mn(2+) (s_4202) <-> H+ (s_0794) + Mn(2+) (s_3801) in the cytoplasm. Mn(2+) transport, encoded by ALR1 [YOL130W]. added for BiomassUpdate (PR #174)
- H+ (s_0796) + Zn(2+) (s_4203) <-> H+ (s_0794) + Zn(2+) (s_3822) in the cytoplasm. Zn(2+) transport, encoded by ZRT1 [YGL255W] or ZRT2 [YLR130C]. added for BiomassUpdate (PR #174)
- H+ (s_0796) + Mg(2+) (s_4204) <-> H+ (s_0794) + Mg(2+) (s_4013) in the cytoplasm. Mg(2+) transport, encoded by HIP1 [YGR191W] or ALR1 [YOL130W]. added for BiomassUpdate (PR #174)
- ethyl hexanoate (s_4221) <-> ethyl hexanoate (s_4226) in the cytoplasm. ethyl hexanoate transport, no gene assigned. added for FA ester pathways (PR #190)
- ethyl octanoate (s_4222) <-> ethyl octanoate (s_4227) in the cytoplasm. ethyl octanoate transport, no gene assigned. added for FA ester pathways (PR #190)
- ethyl butanoate (s_4223) <-> ethyl butanoate (s_4228) in the cytoplasm. ethyl butanoate transport, no gene assigned. added for FA ester pathways (PR #190)
- hexyl acetate (s_4224) -> hexyl acetate (s_4229) in the cytoplasm. hexyl acetate transport, no gene assigned. added for FA ester pathways (PR #190)
- ethyl decanoate (s_4225) -> ethyl decanoate (s_4230) in the cytoplasm. ethyl decanoate transport, no gene assigned. added for FA ester pathways (PR #190)
- propanal (s_4232) <-> propanal (s_4236) in the cytoplasm. propanal transport, cytosol, no gene assigned. added for FA ester pathways (PR #190)
- propanol (s_4233) <-> propanol (s_4237) in the cytoplasm. 1-propyl alcohol transport, cytosol, no gene assigned. added for FA ester pathways (PR #190)
- methional (s_4238) <-> methional (s_4242) in the cytoplasm. methional transport, cytosol, no gene assigned. added for FA ester pathways (PR #190)
- methionol (s_4239) <-> methionol (s_4243) in the cytoplasm. methionol transport, cytosol, no gene assigned. added for FA ester pathways (PR #190)
- (4-hydroxyphenyl)acetaldehyde (s_4244) <-> (4-hydroxyphenyl)acetaldehyde (s_4248) in the cytoplasm. (4-hydroxyphenyl)acetaldehyde transport, cytosol, no gene assigned. added for FA ester pathways (PR #190)
- tyrosol (s_4245) <-> tyrosol (s_4249) in the cytoplasm. tyrosol transport, cytosol, no gene assigned. added for FA ester pathways (PR #190)
- tyrosyl acetate (s_4254) -> tyrosyl acetate (s_4255) in the cytoplasm. tyrosyl acetate transport, no gene assigned. added for FA ester pathways (PR #190)
- methionyl acetate (s_4256) -> methionyl acetate (s_4257) in the cytoplasm. methionyl acetate transport, no gene assigned. added for FA ester pathways (PR #190)
- propyl acetate (s_4258) -> propyl acetate (s_4259) in the cytoplasm. propyl acetate transport, no gene assigned. added for FA ester pathways (PR #190)
- ethyl (2S)-lactate (s_4271) <-> ethyl (2S)-lactate (s_4270) in the cytoplasm. ethyl-(2S)-lactate transport, no gene assigned. Volatile esters and polyphosphate curation (PR #337)
- ethyl (2R)-lactate (s_4273) <-> ethyl (2R)-lactate (s_4272) in the cytoplasm. ethyl-(2R)-lactate transport, no gene assigned. Volatile esters and polyphosphate curation (PR #337)
- diethyl succinate (s_4274) <-> diethyl succinate (s_4275) in the cytoplasm. diethyl-succinate transport, no gene assigned. Volatile esters and polyphosphate curation (PR #337)
- monoethyl succinate (s_4276) <-> monoethyl succinate (s_4277) in the cytoplasm. monoethyl-succinate transport, no gene assigned. Volatile esters and polyphosphate curation (PR #337)
- ethyl benzoate (s_4278) <-> ethyl benzoate (s_4279) in the cytoplasm. ethyl-benzoate transport, no gene assigned. Volatile esters and polyphosphate curation (PR #337)
- ethyl pyruvate (s_4280) <-> ethyl pyruvate (s_4281) in the cytoplasm. ethyl-pyruvate transport, no gene assigned. Volatile esters and polyphosphate curation (PR #337)
- benzyl acetate (s_4288) <-> benzyl acetate (s_4289) in the cytoplasm. benzyl-acetate transport, no gene assigned. Volatile esters and polyphosphate curation (PR #337)
- ethyl isobutyrate (s_4286) <-> ethyl isobutyrate (s_4287) in the cytoplasm. ethyl-isobutyrate transport, no gene assigned. Volatile esters and polyphosphate curation (PR #337)
- ethyl 2-methylbutyrate (s_4283) <-> ethyl 2-methylbutyrate (s_4284) in the cytoplasm. ethyl-2-methylbutyrate transport, no gene assigned. Volatile esters and polyphosphate curation (PR #337)
- choline (s_0513) + H+ (s_0796) -> choline (s_0512) + H+ (s_0794) in the cytoplasm. choline transport, encoded by HNM1 [YGL077C].
- choline (s_0512) <-> choline (s_0513) in the cytoplasm. Protein PNS1 (pH nine-sensitive protein 1), encoded by PNS1 [YOR161C]. added after new annotation (PR #142)
- glycerol (s_0766) + H+ (s_0796) -> glycerol (s_0765) + H+ (s_0794) in the cytoplasm. glycerol transport, encoded by STL1 [YDR536W] or GUP1 [YGL084C] or GUP2 [YPL189W].
- glycerol (s_0765) -> glycerol (s_0766) in the cytoplasm. glycerol transport via channel, encoded by AQY3 [YFL054C] or FPS1 [YLL043W].